Shewanella_baltica_S30_bc25__testmultiplegenomes_RAST_fbamodel_SEED_model (TheMEMOLab/SalmonMicrobialGenomeAtlas_SMGA): Pantothenate and CoA biosynthesis
Organism: Shewanella baltica
13 reactions and 11 genes.
The model file names no subsystems; reactions are grouped by the subsystem or pathway that their identifiers have in BiGG, VMH, KEGG or MetaCyc, so a group may be only a fragment of its pathway.

- ATP + PAN => ADP + H+ + 4-phosphopantothenate in the cytosol_0. ATP:pantothenate 4'-phosphotransferase (EC 2.7.1.33), encoded by Shewanella_baltica_S30_bc25__testmultiplegenomes.RAST.CDS.195.
- CTP + L-Cysteine + 4-phosphopantothenate => PPi + CMP + 2 H+ + (R)-4'-Phosphopantothenoyl-L-cysteine in the cytosol_0. 4 Phosphopantothenate L cysteine ligase (EC 6.3.2.5), encoded by Shewanella_baltica_S30_bc25__testmultiplegenomes.RAST.CDS.4198.
- H+ + (R)-4'-Phosphopantothenoyl-L-cysteine => CO2 + Phosphopantetheine in the cytosol_0. N-[(R)-4'-Phosphopantothenoyl]-L-cysteine carboxy-lyase (EC 4.1.1.36), encoded by Shewanella_baltica_S30_bc25__testmultiplegenomes.RAST.CDS.4198.
- ATP + Phosphopantetheine => PPi + Dephospho-CoA in the cytosol_0. ATP:pantetheine-4'-phosphate adenylyltransferase (EC 2.7.7.3), encoded by Shewanella_baltica_S30_bc25__testmultiplegenomes.RAST.CDS.4584.
- ATP + Dephospho-CoA => ADP + CoA + H+ in the cytosol_0. ATP:dephospho-CoA 3'-phosphotransferase (EC 2.7.1.24), encoded by Shewanella_baltica_S30_bc25__testmultiplegenomes.RAST.CDS.420.
- ATP + L-Cysteine + 4-phosphopantothenate => PPi + AMP + 2 H+ + (R)-4'-Phosphopantothenoyl-L-cysteine in the cytosol_0. 4 Phosphopantothenate L cysteine ligase (EC 6.3.2.5, 6.3.2.51), encoded by Shewanella_baltica_S30_bc25__testmultiplegenomes.RAST.CDS.4198.
- NADP + Pantoate <=> NADPH + H+ + 2-Dehydropantoate in the cytosol_0. Pantoate NADP plus 2 oxidoreductase (EC 1.1.1.169), encoded by Shewanella_baltica_S30_bc25__testmultiplegenomes.RAST.CDS.783.
- H2O + 3-Methyl-2-oxobutanoate + 5-10-Methylenetetrahydrofolate <=> Tetrahydrofolate + 2-Dehydropantoate in the cytosol_0. 5 10 Methylenetetrahydrofolate 3 methyl 2 oxobutanoate hydroxymethyltransferase (EC 2.1.2.11), encoded by Shewanella_baltica_S30_bc25__testmultiplegenomes.RAST.CDS.1482 or Shewanella_baltica_S30_bc25__testmultiplegenomes.RAST.CDS.3748.
- ATP + Pantetheine => ADP + H+ + Phosphopantetheine in the cytosol_0. ATP:pantothenate 4'-phosphotransferase (EC 2.7.1.33, 2.7.1.34), encoded by Shewanella_baltica_S30_bc25__testmultiplegenomes.RAST.CDS.195.
- NADPH + H+ + ALCTT <=> NADP + 2,3-Dihydroxy-isovalerate in the cytosol_0. 2,3-Dihydroxy-3-methylbutanoate:NADP+ oxidoreductase (isomerizing) (EC 1.1.1.86), encoded by Shewanella_baltica_S30_bc25__testmultiplegenomes.RAST.CDS.355.
- 2,3-Dihydroxy-isovalerate => H2O + 3-Methyl-2-oxobutanoate in the cytosol_0. 2,3-Dihydroxy-3-methylbutanoate hydro-lyase (EC 4.2.1.9), encoded by Shewanella_baltica_S30_bc25__testmultiplegenomes.RAST.CDS.358.
- H2O + ACP => 2 H+ + Phosphopantetheine + apo-ACP in the cytosol_0. [Acyl-carrier-protein] 4'-pantetheine-phosphohydrolase (EC 3.1.4.14), encoded by Shewanella_baltica_S30_bc25__testmultiplegenomes.RAST.CDS.1560.
- CoA + apo-ACP <=> Adenosine 3-5-bisphosphate + ACP in the cytosol_0. CoA:apo-[acyl-carrier-protein] pantetheinephosphotransferase (EC 2.7.8.-, 2.7.8.7), encoded by Shewanella_baltica_S30_bc25__testmultiplegenomes.RAST.CDS.3301.

Genes: Shewanella_baltica_S30_bc25__testmultiplegenomes.RAST.CDS.4198, Shewanella_baltica_S30_bc25__testmultiplegenomes.RAST.CDS.358, Shewanella_baltica_S30_bc25__testmultiplegenomes.RAST.CDS.420, Shewanella_baltica_S30_bc25__testmultiplegenomes.RAST.CDS.4584, Shewanella_baltica_S30_bc25__testmultiplegenomes.RAST.CDS.1560, Shewanella_baltica_S30_bc25__testmultiplegenomes.RAST.CDS.3301, Shewanella_baltica_S30_bc25__testmultiplegenomes.RAST.CDS.195, Shewanella_baltica_S30_bc25__testmultiplegenomes.RAST.CDS.783, Shewanella_baltica_S30_bc25__testmultiplegenomes.RAST.CDS.1482, Shewanella_baltica_S30_bc25__testmultiplegenomes.RAST.CDS.3748, Shewanella_baltica_S30_bc25__testmultiplegenomes.RAST.CDS.355